AGORA2 Salmonella enterica subsp enterica serovar Enteritidis str 653049 13 19: Glycerophospholipid metabolism (part 2 of 2)
Organism: Salmonella enterica subsp enterica serovar Enteritidis str 653049 13 19
203 reactions and 68 genes.

104. isotetradecanoyl-glycerol-3-phosphate O-acyltransferase (G3PATI14), EC 2.3.1.15
   Glycerol 3-phosphate + proton + fa1coa,Iso-C14:0 CoA Isotetradecanoyl-CoA → 1-isotetradecanoyl-sn-glycerol 3-phosphate (12-methyl-tridecanoyl, iso-C14) + Coenzyme A  (cytosol)
   Genes: (SEEE1319_RS41860 or WP_001272784.1) or (SEEE1319_RS29875 and SEEE1319_RS45670)

105. isotetradecanoyl-1-acylglycerol-3-phosphate O-acyltransferase (ACOAAGPATI14), EC 2.3.1.51
   1-isotetradecanoyl-sn-glycerol 3-phosphate (12-methyl-tridecanoyl, iso-C14) + fa1coa,Iso-C14:0 CoA Isotetradecanoyl-CoA → Coenzyme A + proton + 1,2-diisotetradecanoyl-sn-glycerol 3-phosphate (12-methyl-tridecanoyl, iso-C14)  (cytosol)
   Genes: WP_000965730.1 or SEEE1319_RS45505

106. isotetradecanoyl-phosphatidate cytidylyltransferase (DASYNI14), EC 2.7.7.41
   CTP + proton + 1,2-diisotetradecanoyl-sn-glycerol 3-phosphate (12-methyl-tridecanoyl, iso-C14) → CDP-1,2-diisotetradecanoylglycerol (12-methyl-tridecanoyl, iso-C14) + Diphosphate  (cytosol)
   Genes: WP_000922422.1 or SEEE1319_RS33410

107. isotetradecanoyl-CDPdiacylglycerolsn-glycerol-3-phosphate 3-phosphatidyltransferase (PGSAI14), EC 2.7.8.5
   CDP-1,2-diisotetradecanoylglycerol (12-methyl-tridecanoyl, iso-C14) + Glycerol 3-phosphate → CMP + proton + Phosphatidylglycerophosphate (12-methyltridecanoyl, iso-C14)  (cytosol)
   Genes: SEEE1319_RS33590 or WP_001160192.1

108. isotetradecanoyl-Phosphatidylglycerophosphate phosphohydrolase (PGPPI14), EC 3.1.3.27
   Water + Phosphatidylglycerophosphate (12-methyltridecanoyl, iso-C14) → Phosphatidylglycerol (12-methyltridecanoyl, iso-C14) + hydrogenphosphate  (cytosol)
   Genes: (SEEE1319_RS30940 or WP_000154063.1) or (WP_000948651.1 or SEEE1319_RS27255)

109. isotetradecanoyl-CDPdiacylglycerol-serine O-phosphatidyltransferase (PSSAI14), EC 2.7.8.8
   CDP-1,2-diisotetradecanoylglycerol (12-methyl-tridecanoyl, iso-C14) + L-serine → CMP + proton + Phosphatidylserine (12-methyl-tridecanoyl, iso-C14)  (cytosol)
   Genes: SEEE1319_RS39420

110. isotetradecanoyl-phosphatidylserine decarboxylase (PSDI14), EC 4.1.1.65
   proton + Phosphatidylserine (12-methyl-tridecanoyl, iso-C14) → Carbon dioxide + Phosphatidylethanolamine (12-methyl-tridecanoyl, iso-C14)  (cytosol)
   Genes: SEEE1319_RS41325

111. isopentadecanoyl-glycerol-3-phosphate O-acyltransferase (G3PATI15), EC 2.3.1.15
   Glycerol 3-phosphate + proton + fa3coa,Iso-C15:0 CoA Isopentadecanoyl-CoA → 1-isopentadecanoyl-sn-glycerol 3-phosphate (13-methyl-tetradecanoyl, iso-C15) + Coenzyme A  (cytosol)
   Genes: (WP_001272784.1 or SEEE1319_RS41860) or (SEEE1319_RS45670 and SEEE1319_RS29875)

112. isopentadecanoyl-1-acylglycerol-3-phosphate O-acyltransferase (ACOAAGPATI15), EC 2.3.1.51
   1-isopentadecanoyl-sn-glycerol 3-phosphate (13-methyl-tetradecanoyl, iso-C15) + fa3coa,Iso-C15:0 CoA Isopentadecanoyl-CoA → Coenzyme A + proton + 1,2-diisopentadecanoyl-sn-glycerol 3-phosphate (13-methyl-tetradecanoyl, iso-C15)  (cytosol)
   Genes: SEEE1319_RS45505 or WP_000965730.1

113. isopentadecanoyl-phosphatidate cytidylyltransferase (DASYNI15), EC 2.7.7.41
   CTP + proton + 1,2-diisopentadecanoyl-sn-glycerol 3-phosphate (13-methyl-tetradecanoyl, iso-C15) → CDP-1,2-diisopentadecanoylglycerol (13-methyl-tetradecanoyl, iso-C15) + Diphosphate  (cytosol)
   Genes: SEEE1319_RS33410 or WP_000922422.1

114. isopentadecanoyl-CDPdiacylglycerolsn-glycerol-3-phosphate 3-phosphatidyltransferase (PGSAI15), EC 2.7.8.5
   CDP-1,2-diisopentadecanoylglycerol (13-methyl-tetradecanoyl, iso-C15) + Glycerol 3-phosphate → CMP + proton + Phosphatidylglycerophosphate (13-methyltetradecanoyl, iso-C15)  (cytosol)
   Genes: SEEE1319_RS33590 or WP_001160192.1

115. isopentadecanoyl-Phosphatidylglycerophosphate phosphohydrolase (PGPPI15), EC 3.1.3.27
   Water + Phosphatidylglycerophosphate (13-methyltetradecanoyl, iso-C15) → Phosphatidylglycerol (13-methyltetradecanoyl, iso-C15) + hydrogenphosphate  (cytosol)
   Genes: (SEEE1319_RS30940 or WP_000154063.1) or (SEEE1319_RS27255 or WP_000948651.1)

116. isopentadecanoyl-CDPdiacylglycerol-serine O-phosphatidyltransferase (PSSAI15), EC 2.7.8.8
   CDP-1,2-diisopentadecanoylglycerol (13-methyl-tetradecanoyl, iso-C15) + L-serine → CMP + proton + Phosphatidylserine (13-methyl-tetradecanoyl, iso-C15)  (cytosol)
   Genes: SEEE1319_RS39420

117. isopentadecanoyl-phosphatidylserine decarboxylase (PSDI15), EC 4.1.1.65
   proton + Phosphatidylserine (13-methyl-tetradecanoyl, iso-C15) → Carbon dioxide + Phosphatidylethanolamine (13-methyl-tetradecanoyl, iso-C15)  (cytosol)
   Genes: SEEE1319_RS41325

118. isohexadecanoyl-glycerol-3-phosphate O-acyltransferase (G3PATI16), EC 2.3.1.15
   Glycerol 3-phosphate + proton + fa6coa,Iso-C16:0 CoA Isohexadecanoyl-CoA → 1-isohexadecanoyl-sn-glycerol 3-phosphate (14-methyl-pentadecanoyl, iso-C16) + Coenzyme A  (cytosol)
   Genes: (SEEE1319_RS41860 or WP_001272784.1) or (SEEE1319_RS45670 and SEEE1319_RS29875)

119. isohexadecanoyl-1-acylglycerol-3-phosphate O-acyltransferase (ACOAAGPATI16), EC 2.3.1.51
   1-isohexadecanoyl-sn-glycerol 3-phosphate (14-methyl-pentadecanoyl, iso-C16) + fa6coa,Iso-C16:0 CoA Isohexadecanoyl-CoA → Coenzyme A + proton + 1,2-diisohexadecanoyl-sn-glycerol 3-phosphate (14-methyl-pentadecanoyl, iso-C16)  (cytosol)
   Genes: WP_000965730.1 or SEEE1319_RS45505

120. isohexadecanoyl-phosphatidate cytidylyltransferase (DASYNI16), EC 2.7.7.41
   CTP + proton + 1,2-diisohexadecanoyl-sn-glycerol 3-phosphate (14-methyl-pentadecanoyl, iso-C16) → CDP-1,2-diisohexadecanoylglycerol (14-methyl-pentadecanoyl, iso-C16) + Diphosphate  (cytosol)
   Genes: WP_000922422.1 or SEEE1319_RS33410

121. isohexadecanoyl-CDPdiacylglycerolsn-glycerol-3-phosphate 3-phosphatidyltransferase (PGSAI16), EC 2.7.8.5
   CDP-1,2-diisohexadecanoylglycerol (14-methyl-pentadecanoyl, iso-C16) + Glycerol 3-phosphate → CMP + proton + Phosphatidylglycerophosphate (14-methylpentadecanoyl, iso-C16)  (cytosol)
   Genes: WP_001160192.1 or SEEE1319_RS33590

122. isohexadecanoyl-Phosphatidylglycerophosphate phosphohydrolase (PGPPI16), EC 3.1.3.27
   Water + Phosphatidylglycerophosphate (14-methylpentadecanoyl, iso-C16) → Phosphatidylglycerol (14-methylpentadecanoyl, iso-C16) + hydrogenphosphate  (cytosol)
   Genes: (SEEE1319_RS30940 or WP_000154063.1) or (WP_000948651.1 or SEEE1319_RS27255)

123. isohexadecanoyl-CDPdiacylglycerol-serine O-phosphatidyltransferase (PSSAI16), EC 2.7.8.8
   CDP-1,2-diisohexadecanoylglycerol (14-methyl-pentadecanoyl, iso-C16) + L-serine → CMP + proton + Phosphatidylserine (14-methyl-pentadecanoyl, iso-C16)  (cytosol)
   Genes: SEEE1319_RS39420

124. isohexadecanoyl-phosphatidylserine decarboxylase (PSDI16), EC 4.1.1.65
   proton + Phosphatidylserine (14-methyl-pentadecanoyl, iso-C16) → Carbon dioxide + Phosphatidylethanolamine (14-methyl-pentadecanoyl, iso-C16)  (cytosol)
   Genes: SEEE1319_RS41325

125. isoheptadecanoyl-glycerol-3-phosphate O-acyltransferase (G3PATI17), EC 2.3.1.15
   Glycerol 3-phosphate + fa11coa, Iso-C17:0 CoA Isoheptadecanoyl-CoA → 1-isoheptadecanoyl-sn-glycerol 3-phosphate (15-methyl-hexadecanoyl, iso-C17) + Coenzyme A  (cytosol)
   Genes: (WP_001272784.1 or SEEE1319_RS41860) or (SEEE1319_RS29875 and SEEE1319_RS45670)

126. isoheptadecanoyl-1-acylglycerol-3-phosphate O-acyltransferase (ACOAAGPATI17), EC 2.3.1.51
   1-isoheptadecanoyl-sn-glycerol 3-phosphate (15-methyl-hexadecanoyl, iso-C17) + fa11coa, Iso-C17:0 CoA Isoheptadecanoyl-CoA → Coenzyme A + 1,2-diisoheptadecanoyl-sn-glycerol 3-phosphate (15-methyl-hexadecanoyl, iso-C17)  (cytosol)
   Genes: WP_000965730.1 or SEEE1319_RS45505

127. isoheptadecanoyl-phosphatidate cytidylyltransferase (DASYNI17), EC 2.7.7.41
   CTP + proton + 1,2-diisoheptadecanoyl-sn-glycerol 3-phosphate (15-methyl-hexadecanoyl, iso-C17) → CDP-1,2-diisoheptadecanoylglycerol (15-methyl-hexadecanoyl, iso-C17) + Diphosphate  (cytosol)
   Genes: WP_000922422.1 or SEEE1319_RS33410

128. isoheptadecanoyl-CDPdiacylglycerolsn-glycerol-3-phosphate 3-phosphatidyltransferase (PGSAI17), EC 2.7.8.5
   CDP-1,2-diisoheptadecanoylglycerol (15-methyl-hexadecanoyl, iso-C17) + Glycerol 3-phosphate → CMP + proton + Phosphatidylglycerophosphate (15-methyl-hexadecanoyl, iso-C17)  (cytosol)
   Genes: WP_001160192.1 or SEEE1319_RS33590

129. isoheptadecanoyl-Phosphatidylglycerophosphate phosphohydrolase (PGPPI17), EC 3.1.3.27
   Water + Phosphatidylglycerophosphate (15-methyl-hexadecanoyl, iso-C17) → Phosphatidylglycerol (15-methyl-hexadecanoyl, iso-C17) + hydrogenphosphate  (cytosol)
   Genes: (WP_000154063.1 or SEEE1319_RS30940) or (SEEE1319_RS27255 or WP_000948651.1)

130. isoheptadecanoyl-CDPdiacylglycerol-serine O-phosphatidyltransferase (PSSAI17), EC 2.7.8.8
   CDP-1,2-diisoheptadecanoylglycerol (15-methyl-hexadecanoyl, iso-C17) + L-serine → CMP + proton + Phosphatidylserine (15-methyl-hexadecanoyl, iso-C17)  (cytosol)
   Genes: SEEE1319_RS39420

131. isoheptadecanoyl-phosphatidylserine decarboxylase (PSDI17), EC 4.1.1.65
   proton + Phosphatidylserine (15-methyl-hexadecanoyl, iso-C17) → Carbon dioxide + Phosphatidylethanolamine (15-methyl-hexadecanoyl, iso-C17)  (cytosol)
   Genes: SEEE1319_RS41325

132. Glycerol-3-Phosphate Dehydrogenase (NAD) (G3PD1), EC 1.1.1.94
   Glycerol 3-phosphate + Nicotinamide adenine dinucleotide ⇌ Dihydroxyacetone phosphate + proton + Nicotinamide adenine dinucleotide - reduced  (cytosol)
   Genes: SEEE1319_RS36840 or SEEE1319_RS36840

133. Alkaline Phosphatase (ALKP), EC 3.1.3.1
   Dihydroxyacetone phosphate + Water → glycerone + hydrogenphosphate  (cytosol)
   Genes: WP_000217902.1 or WP_000985570.1

134. Acyl-CoA:glycerone-phosphate O-acyltransferase (GPOAT)
   Acyl coenzyme A + Dihydroxyacetone phosphate ⇌ 1-acylglycerone 3-phosphate(2-) + Coenzyme A + proton  (cytosol)
   Genes: WP_001122767.1 or SEEE1319_RS42030

135. glycerol-3-phosphate dehydrogenase (NADP) (G3PD2), EC 1.1.1.94
   Glycerol 3-phosphate + Nicotinamide adenine dinucleotide phosphate → Dihydroxyacetone phosphate + proton + Nicotinamide adenine dinucleotide phosphate - reduced  (cytosol)
   Genes: SEEE1319_RS36840 or SEEE1319_RS36840

136. glycerol-3-phosphate dehydrogenase (ubiquinone-8) (G3PD5), EC 1.1.99.5
   Glycerol 3-phosphate + Ubiquinone-8 → Dihydroxyacetone phosphate + Ubiquinol-8  (cytosol)
   Genes: WP_000448179.1

137. glycerol-3-phosphate dehydrogenase (menaquinone-8) (G3PD6), EC 1.1.99.5
   Glycerol 3-phosphate + Menaquinone 8 → Dihydroxyacetone phosphate + Menaquinol 8  (cytosol)
   Genes: SEEE1319_RS35975 or (SEEE1319_RS34715 and (SEEE1319_RS34720 or WP_000667146.1))

138. glycerol-3-phosphate dehydrogenase (demethylmenaquinone-8) (G3PD7), EC 1.1.99.5
   2-Demethylmenaquinone 8 + Glycerol 3-phosphate → 2-Demethylmenaquinol 8 + Dihydroxyacetone phosphate  (cytosol)
   Genes: SEEE1319_RS35975 or ((WP_000667146.1 or SEEE1319_RS34720) and SEEE1319_RS34715)

139. glycerol 3 phosphate dehydrogenase FAD irreversible (G3PD8i)
   Flavin adenine dinucleotide oxidized + Glycerol 3-phosphate → Dihydroxyacetone phosphate + Flavin adenine dinucleotide reduced  (cytosol)
   Genes: (WP_000667146.1 or SEEE1319_RS34720) or SEEE1319_RS35975 or SEEE1319_RS34715 or WP_000448179.1

140. Phosphatidylserine syntase (n-C14:0) (PSSA140), EC 2.7.8.8
   CDP-1,2-ditetradecanoylglycerol + L-serine → CMP + proton + phosphatidylserine (ditetradecanoyl, n-C14:0)  (cytosol)
   Genes: SEEE1319_RS39420

141. Phosphatidylserine decarboxylase (n-C14:0) (PSD140), EC 4.1.1.65
   proton + phosphatidylserine (ditetradecanoyl, n-C14:0) → Carbon dioxide + phosphatidylethanolamine (ditetradecanoyl, n-C14:0)  (cytosol)
   Genes: SEEE1319_RS41325

142. N-Acyl-L-amino-acid amidohydrolase (ALAAH)
   N-Acyl-L-amino acid + Water ⇌ R total + proton + L-2-Amino acid  (cytosol)
   Genes: WP_001277825.1

143. 6-carboxyhexanoate-CoA ligase (CHCOAL), EC 6.2.1.14
   ATP + Coenzyme A + Pimelate → AMP + Pimeloyl-CoA + Diphosphate  (cytosol)

144. diacylglycerol kinase (n-C12:0) (DAGK120), EC 2.7.1.107
   1,2-Diacyl-sn-glycerol (didodecanoyl, n-C12:0) + ATP → ADP + proton + 1,2-didodecanoyl-sn-glycerol 3-phosphate  (cytosol)
   Genes: WP_000002900.1 or SEEE1319_RS41855

145. diacylglycerol kinase (n-C14:0) (DAGK140), EC 2.7.1.107
   1,2-Diacyl-sn-glycerol (ditetradecanoyl, n-C14:0) + ATP → ADP + proton + 1,2-ditetradecanoyl-sn-glycerol 3-phosphate  (cytosol)
   Genes: WP_000002900.1 or SEEE1319_RS41855

146. diacylglycerol kinase (n-C14:1) (DAGK141), EC 2.7.1.107
   1,2-Diacyl-sn-glycerol (ditetradec-7-enoyl, n-C14:1) + ATP → ADP + proton + 1,2-ditetradec-7-enoyl-sn-glycerol 3-phosphate  (cytosol)
   Genes: SEEE1319_RS41855 or WP_000002900.1

147. diacylglycerol kinase (n-C16:0) (DAGK160), EC 2.7.1.107
   1,2-Diacyl-sn-glycerol (dihexadecanoyl, n-C16:0) + ATP → ADP + proton + 1,2-dihexadecanoyl-sn-glycerol 3-phosphate  (cytosol)
   Genes: SEEE1319_RS41855 or WP_000002900.1

148. diacylglycerol kinase (n-C16:1) (DAGK161), EC 2.7.1.107
   1,2-Diacyl-sn-glycerol (dihexadec-9-enoyl, n-C16:1) + ATP → ADP + proton + 1,2-dihexadec-9-enoyl-sn-glycerol 3-phosphate  (cytosol)
   Genes: SEEE1319_RS41855 or WP_000002900.1

149. diacylglycerol kinase (n-C18:0) (DAGK180), EC 2.7.1.107
   1,2-Diacyl-sn-glycerol (dioctadecanoyl, n-C18:0) + ATP → ADP + proton + 1,2-dioctadecanoyl-sn-glycerol 3-phosphate  (cytosol)
   Genes: WP_000002900.1 or SEEE1319_RS41855

150. diacylglycerol kinase (n-C18:1) (DAGK181), EC 2.7.1.107
   1,2-Diacyl-sn-glycerol (dioctadec-11-enoyl, n-C18:1) + ATP → ADP + proton + 1,2-dioctadec-11-enoyl-sn-glycerol 3-phosphate  (cytosol)
   Genes: SEEE1319_RS41855 or WP_000002900.1

151. Ethanolamine-Phosphate Cytidylyltransferase (EPCTX), EC 2.7.7.14
   (2-Aminoethyl)phosphonate + CTP + proton → CMP-2-aminoethylphosphonate + Diphosphate  (cytosol)
   Genes: SEEE1319_RS42285

152. Glycerophosphodiester Phosphodiesterase (Glycerophosphocholine) (GPDDA1), EC 3.1.4.2, 3.1.4.46
   sn-Glycero-3-phosphocholine + Water → Choline + Glycerol 3-phosphate + proton  (cytosol)
   Genes: (WP_000858952.1 or SEEE1319_RS36105 or WP_000073555.1) or SEEE1319_RS34705

153. Choline dehydrogenase (NADP) (CHOLDH)
   Choline + Nicotinamide adenine dinucleotide phosphate ⇌ betaine aldehyde + proton + Nicotinamide adenine dinucleotide phosphate - reduced  (cytosol)
   Genes: WP_000152558.1 or WP_000864924.1 or SEEE1319_RS27730 or SEEE1319_RS27440 or SEEE1319_RS40750 or WP_000645184.1

154. Phosphatidylcholine:Sterol O-Acyltransferase (HMR_0634), EC 2.3.1.43
   cholesterol + Phosphatidylcholine → lysophosphatidylcholine + cholesterol ester  (cytosol)
   Genes: WP_000118943.1 or SEEE1319_RS32835

155. Lysolecithin 2,3-acylmutase (LPCHOL23AM)
   2-Acyl-Sn-Glycero-3-Phosphocholine ⇌ lysophosphatidylcholine  (cytosol)
   Genes: SEEE1319_RS46075 or WP_000071169.1

156. anteisoheptadecanoyl-Diacylglycerol kinase (IAHDGK), EC 2.7.1.107
   1,2-Dianteisoheptadecanoyl-sn-glycerol + ATP → ADP + proton + 1,2-dianteisoheptadecanoyl-sn-glycerol 3-phosphate (14-methyl-hexadecanoyl, anteiso-C17)  (cytosol)
   Genes: WP_000002900.1 or SEEE1319_RS41855

157. anteisopentadecanoyl-Diacylglycerol kinase (IAPDGK), EC 2.7.1.107
   1,2-Dianteisopentadecanoyl-sn-glycerol + ATP → ADP + proton + 1,2-dianteisopentadecanoyl-sn-glycerol 3-phosphate (12-methyl-tetradecanoyl, anteiso-C15)  (cytosol)
   Genes: SEEE1319_RS41855 or WP_000002900.1

158. isoheptadecanoyl-Diacylglycerol kinase (IHDGK), EC 2.7.1.107
   1,2-Diisoheptadecanoyl-sn-glycerol + ATP → ADP + proton + 1,2-diisoheptadecanoyl-sn-glycerol 3-phosphate (15-methyl-hexadecanoyl, iso-C17)  (cytosol)
   Genes: WP_000002900.1 or SEEE1319_RS41855

159. isohexadecanoyl-Diacylglycerol kinase (IHXDGK), EC 2.7.1.107
   1,2-Diisohexadecanoyl-sn-glycerol + ATP → ADP + proton + 1,2-diisohexadecanoyl-sn-glycerol 3-phosphate (14-methyl-pentadecanoyl, iso-C16)  (cytosol)
   Genes: WP_000002900.1 or SEEE1319_RS41855

160. isopentadecanoyl-Diacylglycerol kinase (IPDGK), EC 2.7.1.107
   1,2-Diisopentadecanoyl-sn-glycerol + ATP → ADP + proton + 1,2-diisopentadecanoyl-sn-glycerol 3-phosphate (13-methyl-tetradecanoyl, iso-C15)  (cytosol)
   Genes: SEEE1319_RS41855 or WP_000002900.1

161. isotetradecanoyl-Diacylglycerol kinase (ITDGK), EC 2.7.1.107
   1,2-Diisotetradecanoyl-sn-glycerol + ATP → ADP + proton + 1,2-diisotetradecanoyl-sn-glycerol 3-phosphate (12-methyl-tridecanoyl, iso-C14)  (cytosol)
   Genes: SEEE1319_RS41855 or WP_000002900.1

162. Lysophospholipase L1 (2-acylglycerophosphoethanolamine, n-C12:0) (LPLIPAL1E120), EC 3.1.1.5
   1-Acyl-sn-glycero-3-phosphoethanolamine (n-C12:0) + Water → laurate + sn-Glycero-3-phosphoethanolamine + proton  (cytosol)
   Genes: WP_000487682.1 or SEEE1319_RS25715

163. Glycerophosphodiester phosphodiesterase (Glycerophosphoethanolamine) (GPDDA2), EC 3.1.4.46
   sn-Glycero-3-phosphoethanolamine + Water → Ethanolamine + Glycerol 3-phosphate + proton  (cytosol)
   Genes: (SEEE1319_RS36105 or WP_000073555.1 or WP_000858952.1) or SEEE1319_RS34705

164. Lysophospholipase L1 (2-acylglycerophosphoethanolamine, n-C14:0) (LPLIPAL1E140), EC 3.1.1.5
   1-Acyl-sn-glycero-3-phosphoethanolamine (n-C14:0) + Water → sn-Glycero-3-phosphoethanolamine + proton + tetradecanoate (n-C14:0)  (cytosol)
   Genes: SEEE1319_RS25715 or WP_000487682.1

165. Lysophospholipase L1 (2-acylglycerophosphoethanolamine, n-C14:1) (LPLIPAL1E141), EC 3.1.1.5
   1-Acyl-sn-glycero-3-phosphoethanolamine (n-C14:1) + Water → sn-Glycero-3-phosphoethanolamine + proton + tetradecenoate (n-C14:1)  (cytosol)
   Genes: SEEE1319_RS25715 or WP_000487682.1

166. Lysophospholipase L1 (2-acylglycerophosphoethanolamine, n-C16:0) (LPLIPAL1E160), EC 3.1.1.5
   1-Acyl-sn-glycero-3-phosphoethanolamine (n-C16:0) + Water → sn-Glycero-3-phosphoethanolamine + proton + Hexadecanoate (n-C16:0)  (cytosol)
   Genes: WP_000487682.1 or SEEE1319_RS25715

167. Lysophospholipase L1 (2-acylglycerophosphoethanolamine, n-C16:1) (LPLIPAL1E161), EC 3.1.1.5
   1-Acyl-sn-glycero-3-phosphoethanolamine (n-C16:1) + Water → sn-Glycero-3-phosphoethanolamine + proton + Hexadecenoate (n-C16:1)  (cytosol)
   Genes: WP_000487682.1 or SEEE1319_RS25715

168. Lysophospholipase L1 (2-acylglycerophosphoethanolamine, n-C18:0) (LPLIPAL1E180), EC 3.1.1.5
   1-Acyl-sn-glycero-3-phosphoethanolamine (n-C18:0) + Water → sn-Glycero-3-phosphoethanolamine + proton + octadecanoate (n-C18:0)  (cytosol)
   Genes: SEEE1319_RS25715 or WP_000487682.1

169. Lysophospholipase L1 (2-acylglycerophosphoethanolamine, n-C18:1) (LPLIPAL1E181), EC 3.1.1.5
   1-Acyl-sn-glycero-3-phosphoethanolamine (n-C18:1) + Water → sn-Glycero-3-phosphoethanolamine + proton + octadecenoate (n-C18:1)  (cytosol)
   Genes: WP_000487682.1 or SEEE1319_RS25715

170. Lysophospholipase L1 (2-acylglycerophosphoglycerol, n-C12:0) (LPLIPAL1G120), EC 3.1.1.5
   1-Acyl-sn-glycero-3-phosphoglycerol (n-C12:0) + Water → laurate + Glycerophosphoglycerol + proton  (cytosol)
   Genes: WP_000487682.1 or SEEE1319_RS25715

171. Glycerophosphodiester phosphodiesterase (Glycerophosphoglycerol) (GPDDA4), EC 3.1.4.46
   Glycerophosphoglycerol + Water → Glycerol 3-phosphate + Glycerol + proton  (cytosol)
   Genes: (WP_000858952.1 or WP_000073555.1 or SEEE1319_RS36105) or SEEE1319_RS34705

172. Lysophospholipase L1 (2-acylglycerophosphoglycerol, n-C14:0) (LPLIPAL1G140), EC 3.1.1.5
   1-Acyl-sn-glycero-3-phosphoglycerol (n-C14:0) + Water → Glycerophosphoglycerol + proton + tetradecanoate (n-C14:0)  (cytosol)
   Genes: SEEE1319_RS25715 or WP_000487682.1

173. Lysophospholipase L1 (2-acylglycerophosphoglycerol, n-C14:1) (LPLIPAL1G141), EC 3.1.1.5
   1-Acyl-sn-glycero-3-phosphoglycerol (n-C14:1) + Water → Glycerophosphoglycerol + proton + tetradecenoate (n-C14:1)  (cytosol)
   Genes: WP_000487682.1 or SEEE1319_RS25715

174. Lysophospholipase L1 (2-acylglycerophosphoglycerol, n-C16:0) (LPLIPAL1G160), EC 3.1.1.5
   1-Acyl-sn-glycero-3-phosphoglycerol (n-C16:0) + Water → Glycerophosphoglycerol + proton + Hexadecanoate (n-C16:0)  (cytosol)
   Genes: WP_000487682.1 or SEEE1319_RS25715

175. Lysophospholipase L1 (2-acylglycerophosphoglycerol, n-C16:1) (LPLIPAL1G161), EC 3.1.1.5
   1-Acyl-sn-glycero-3-phosphoglycerol (n-C16:1) + Water → Glycerophosphoglycerol + proton + Hexadecenoate (n-C16:1)  (cytosol)
   Genes: WP_000487682.1 or SEEE1319_RS25715

176. Lysophospholipase L1 (2-acylglycerophosphoglycerol, n-C18:0) (LPLIPAL1G180), EC 3.1.1.5
   1-Acyl-sn-glycero-3-phosphoglycerol (n-C18:0) + Water → Glycerophosphoglycerol + proton + octadecanoate (n-C18:0)  (cytosol)
   Genes: WP_000487682.1 or SEEE1319_RS25715

177. Lysophospholipase L1 (2-acylglycerophosphoglycerol, n-C18:1) (LPLIPAL1G181), EC 3.1.1.5
   1-Acyl-sn-glycero-3-phosphoglycerol (n-C18:1) + Water → Glycerophosphoglycerol + proton + octadecenoate (n-C18:1)  (cytosol)
   Genes: SEEE1319_RS25715 or WP_000487682.1

178. Lysophospholipase L2 (2-acylglycerophosphotidate, n-C12:0) (LPLIPAL2A120), EC 3.1.1.5
   2-dodecanoyl-sn-glycerol 3-phosphate + Water → laurate + Glycerol 3-phosphate + 2 proton  (cytosol)
   Genes: SEEE1319_RS25715 or WP_000487682.1

179. Lysophospholipase L2 (2-acylglycerophosphotidate, n-C14:0) (LPLIPAL2A140), EC 3.1.1.5
   2-tetradecanoyl-sn-glycerol 3-phosphate + Water → Glycerol 3-phosphate + 2 proton + tetradecanoate (n-C14:0)  (cytosol)
   Genes: WP_000487682.1 or SEEE1319_RS25715

180. Lysophospholipase L2 (2-acylglycerophosphotidate, n-C14:1) (LPLIPAL2A141), EC 3.1.1.5
   2-tetradec-7-enoyl-sn-glycerol 3-phosphate + Water → Glycerol 3-phosphate + 2 proton + tetradecenoate (n-C14:1)  (cytosol)
   Genes: WP_000487682.1 or SEEE1319_RS25715

181. Lysophospholipase L2 (2-acylglycerophosphotidate, n-C16:0) (LPLIPAL2A160), EC 3.1.1.5
   2-hexadecanoyl-sn-glycerol 3-phosphate + Water → Glycerol 3-phosphate + 2 proton + Hexadecanoate (n-C16:0)  (cytosol)
   Genes: SEEE1319_RS25715 or WP_000487682.1

182. Lysophospholipase L2 (2-acylglycerophosphotidate, n-C16:1) (LPLIPAL2A161), EC 3.1.1.5
   2-hexadec-9-enoyl-sn-glycerol 3-phosphate + Water → Glycerol 3-phosphate + 2 proton + Hexadecenoate (n-C16:1)  (cytosol)
   Genes: WP_000487682.1 or SEEE1319_RS25715

183. Lysophospholipase L2 (2-acylglycerophosphotidate, n-C18:0) (LPLIPAL2A180), EC 3.1.1.5
   2-octadecanoyl-sn-glycerol 3-phosphate + Water → Glycerol 3-phosphate + 2 proton + octadecanoate (n-C18:0)  (cytosol)
   Genes: SEEE1319_RS25715 or WP_000487682.1

184. Lysophospholipase L2 (2-acylglycerophosphotidate, n-C18:1) (LPLIPAL2A181), EC 3.1.1.5
   2-octadec-11-enoyl-sn-glycerol 3-phosphate + Water → Glycerol 3-phosphate + 2 proton + octadecenoate (n-C18:1)  (cytosol)
   Genes: WP_000487682.1 or SEEE1319_RS25715

185. Lysophospholipase L2 (2-acylglycerophosphoethanolamine, n-C12:0) (LPLIPAL2E120), EC 3.1.1.5
   2-Acyl-sn-glycero-3-phosphoethanolamine (n-C12:0) + Water → laurate + sn-Glycero-3-phosphoethanolamine + proton  (cytosol)
   Genes: SEEE1319_RS25715 or WP_000487682.1

186. Lysophospholipase L2 (2-acylglycerophosphoethanolamine, n-C14:0) (LPLIPAL2E140), EC 3.1.1.5
   2-Acyl-sn-glycero-3-phosphoethanolamine (n-C14:0) + Water → sn-Glycero-3-phosphoethanolamine + proton + tetradecanoate (n-C14:0)  (cytosol)
   Genes: SEEE1319_RS25715 or WP_000487682.1

187. Lysophospholipase L2 (2-acylglycerophosphoethanolamine, n-C14:1) (LPLIPAL2E141), EC 3.1.1.5
   2-Acyl-sn-glycero-3-phosphoethanolamine (n-C14:1) + Water → sn-Glycero-3-phosphoethanolamine + proton + tetradecenoate (n-C14:1)  (cytosol)
   Genes: WP_000487682.1 or SEEE1319_RS25715

188. Lysophospholipase L2 (2-acylglycerophosphoethanolamine, n-C16:0) (LPLIPAL2E160), EC 3.1.1.5
   2-Acyl-sn-glycero-3-phosphoethanolamine (n-C16:0) + Water → sn-Glycero-3-phosphoethanolamine + proton + Hexadecanoate (n-C16:0)  (cytosol)
   Genes: SEEE1319_RS25715 or WP_000487682.1

189. Lysophospholipase L2 (2-acylglycerophosphoethanolamine, n-C16:1) (LPLIPAL2E161), EC 3.1.1.5
   2-Acyl-sn-glycero-3-phosphoethanolamine (n-C16:1) + Water → sn-Glycero-3-phosphoethanolamine + proton + Hexadecenoate (n-C16:1)  (cytosol)
   Genes: WP_000487682.1 or SEEE1319_RS25715

190. Lysophospholipase L2 (2-acylglycerophosphoethanolamine, n-C18:0) (LPLIPAL2E180), EC 3.1.1.5
   2-Acyl-sn-glycero-3-phosphoethanolamine (n-C18:0) + Water → sn-Glycero-3-phosphoethanolamine + proton + octadecanoate (n-C18:0)  (cytosol)
   Genes: SEEE1319_RS25715 or WP_000487682.1

191. Lysophospholipase L2 (2-acylglycerophosphoethanolamine, n-C18:1) (LPLIPAL2E181), EC 3.1.1.5
   2-Acyl-sn-glycero-3-phosphoethanolamine (n-C18:1) + Water → sn-Glycero-3-phosphoethanolamine + proton + octadecenoate (n-C18:1)  (cytosol)
   Genes: WP_000487682.1 or SEEE1319_RS25715

192. Lysophospholipase L2 (2-acylglycerophosphoglycerol, n-C12:0) (LPLIPAL2G120), EC 3.1.1.5
   2-Acyl-sn-glycero-3-phosphoglycerol (n-C12:0) + Water → laurate + Glycerophosphoglycerol + proton  (cytosol)
   Genes: WP_000487682.1 or SEEE1319_RS25715

193. Lysophospholipase L2 (2-acylglycerophosphoglycerol, n-C14:0) (LPLIPAL2G140), EC 3.1.1.5
   2-Acyl-sn-glycero-3-phosphoglycerol (n-C14:0) + Water → Glycerophosphoglycerol + proton + tetradecanoate (n-C14:0)  (cytosol)
   Genes: SEEE1319_RS25715 or WP_000487682.1

194. Lysophospholipase L2 (2-acylglycerophosphoglycerol, n-C14:1) (LPLIPAL2G141), EC 3.1.1.5
   2-Acyl-sn-glycero-3-phosphoglycerol (n-C14:1) + Water → Glycerophosphoglycerol + proton + tetradecenoate (n-C14:1)  (cytosol)
   Genes: SEEE1319_RS25715 or WP_000487682.1

195. Lysophospholipase L2 (2-acylglycerophosphoglycerol, n-C16:0) (LPLIPAL2G160), EC 3.1.1.5
   2-Acyl-sn-glycero-3-phosphoglycerol (n-C16:0) + Water → Glycerophosphoglycerol + proton + Hexadecanoate (n-C16:0)  (cytosol)
   Genes: SEEE1319_RS25715 or WP_000487682.1

196. Lysophospholipase L2 (2-acylglycerophosphoglycerol, n-C16:1) (LPLIPAL2G161), EC 3.1.1.5
   2-Acyl-sn-glycero-3-phosphoglycerol (n-C16:1) + Water → Glycerophosphoglycerol + proton + Hexadecenoate (n-C16:1)  (cytosol)
   Genes: SEEE1319_RS25715 or WP_000487682.1

197. Lysophospholipase L2 (2-acylglycerophosphoglycerol, n-C18:0) (LPLIPAL2G180), EC 3.1.1.5
   2-Acyl-sn-glycero-3-phosphoglycerol (n-C18:0) + Water → Glycerophosphoglycerol + proton + octadecanoate (n-C18:0)  (cytosol)
   Genes: SEEE1319_RS25715 or WP_000487682.1

198. Lysophospholipase L2 (2-acylglycerophosphoglycerol, n-C18:1) (LPLIPAL2G181), EC 3.1.1.5
   2-Acyl-sn-glycero-3-phosphoglycerol (n-C18:1) + Water → Glycerophosphoglycerol + proton + octadecenoate (n-C18:1)  (cytosol)
   Genes: SEEE1319_RS25715 or WP_000487682.1

199. Serine-phosphoethanolamine ethanolaminephosphohydrolase (SERPEAPH)
   Water + Serine phosphoethanolamine ⇌ O-phosphonatoethanaminium(1-) + proton + L-serine  (cytosol)
   Genes: SEEE1319_RS45555

200. Phosphoethanolamine Cytidyltransferase (PETHCT), EC 2.7.7.14
   CTP + O-phosphonatoethanaminium(1-) + proton → CDP-ethanolamine(1-) + Diphosphate  (cytosol)
   Genes: SEEE1319_RS42285

201. Alkyl Acylglycerol Phosphoethanolamine Transferase (AGLPET)
   1-alkyl 2-acylglycerol + CDP-ethanolamine(1-) + proton → 1-alkyl 2-acylglycerol 3-phosphoethanolamine + CMP + Water  (cytosol)
   Genes: SEEE1319_RS37815 or WP_000964141.1

202. S-Adenosyl-L-Methionine:Ethanolamine-Phosphate N-Methyltransferase (r0480), EC 2.1.1.103
   S-Adenosyl-L-methionine + O-phosphonatoethanaminium(1-) ⇌ N-methylethanolaminium phosphate(1-) + S-Adenosyl-L-homocysteine + proton  (cytosol)
   Genes: WP_000138962.1

203. CTP:N-methylethanolamine-phosphate cytidylyltransferase (MEAPCT)
   N-methylethanolaminium phosphate(1-) + CTP + proton ⇌ CDP-N-methylethanolamine + Diphosphate  (cytosol)
   Genes: SEEE1319_RS37495 or WP_000741653.1